Fatty acid biosynthesis in Eisenbergiella massiliensis
Subsystem of 1720294.6 (emmamglass/ProbioticsAndWomensHealth), a genome-scale metabolic model of Eisenbergiella massiliensis. It holds 34 reactions and 17 genes.
The model file names no subsystems; reactions are grouped by the subsystem or pathway that their identifiers have in BiGG, VMH, KEGG or MetaCyc, so a group may be only a fragment of its pathway.
Identifiers like pxv:FXF36_08030 are KEGG genes, often of other species, which seem to stand in for this genome's matching genes.

reaction | equation | compartment | EC | gene rule | PMID
rxn37337_c: Acyl-Coenzyme A Ligase | Palmitate + ATP + CoA → Palmitoyl-CoA + PPi + AMP + H+ | cytosol | 6.2.1.3 | pxv:FXF36_08030 or cso:CLS_25700 or bpro:PMF13cell1_04210 or cdy:F3K33_18190 or bgm:CAL15_20670 | -
rxn31323_c: Fatty-Acid Synthase | (R)-3-Hydroxyoctanoyl-[acyl-carrier protein] ⇌ (2E)-Octenoyl-[acp] + H2O | cytosol | 2.3.1.85, 2.3.1.86, 4.2.1.58 | bpro:PMF13cell1_04753 | -
rxn25746_c: Trans Oct-2-Enoyl-[Acp] Reductase | NAD + Octanoyl-ACP ⇌ NADH + H+ + (2E)-Octenoyl-[acp] | cytosol | 1.3.1.9, 2.3.1.86 | rix:RO1_41790 | -
rxn31322_c: Fatty-Acid Synthase | D-3-Hydroxyhexanoyl-[acp] ⇌ (2E)-Hexenoyl-[acp] + H2O | cytosol | 2.3.1.85, 2.3.1.86, 4.2.1.58 | bpro:PMF13cell1_04753 | -
rxn25745_c: Trans Hex-2-Enoyl-[Acp]-Reductase | NAD + Hexanoyl-ACP ⇌ NADH + H+ + (2E)-Hexenoyl-[acp] | cytosol | 1.3.1.9, 2.3.1.86 | rix:RO1_41790 | -
rxn31324_c: Fatty-Acid Synthase | (R)-3-Hydroxydecanoyl-[acyl-carrier protein] ⇌ (2E)-Decenoyl-[acp] + H2O + H+ | cytosol | 2.3.1.85, 2.3.1.86, 4.2.1.58 | bpro:PMF13cell1_04753 | -
rxn31272_c: 2enoyl-acp reductase (c10:0) | NAD + Decanoyl-ACP ⇌ NADH + 2 H+ + (2E)-Decenoyl-[acp] | cytosol | 1.3.1.9, 2.3.1.86 | rix:RO1_41790 | -
rxn31321_c: Crotonoyl-[Acyl-Carrier-Protein] Hydratase | (R)-3-Hydroxybutanoyl-[acyl-carrier protein] ⇌ But-2-enoyl-[acyl-carrier protein] + H2O | cytosol | 4.2.1.58 | bpro:PMF13cell1_04753 | -
rxn31253_c: 2enoyl-acp reductase (c4:0) | NAD + Butyryl-ACP ⇌ NADH + 2 H+ + But-2-enoyl-[acyl-carrier protein] | cytosol | 1.3.1.9, 2.3.1.86 | rix:RO1_41790 | -
rxn31325_c: Fatty-Acid Synthase | D-3-Hydroxydodecanoyl-[acp] ⇌ (2E)-Dodecenoyl-[acp] + H2O | cytosol | 2.3.1.85, 2.3.1.86, 4.2.1.58 | bpro:PMF13cell1_04753 | -
rxn25749_c: Trans Dodec-2-Enoyl-[Acp] Reductase | NAD + Dodecanoyl-ACP ⇌ NADH + 2 H+ + (2E)-Dodecenoyl-[acp] | cytosol | 1.3.1.9, 2.3.1.86 | rix:RO1_41790 | -
rxn31326_c: Fatty-Acid Synthase | HMA ⇌ (2E)-Tetradecenoyl-[acp] + H2O | cytosol | 2.3.1.85, 2.3.1.86, 4.2.1.59 | bpro:PMF13cell1_04753 | -
rxn31275_c: C-acyltransferase(decarboxylating, oxoacyl- and enoyl-reducing) | NAD + Myristoyl-ACP ⇌ NADH + 2 H+ + (2E)-Tetradecenoyl-[acp] | cytosol | 1.3.1.9, 2.3.1.86 | rix:RO1_41790 | -
rxn31327_c: Fatty-Acid Synthase | R-3-hydroxypalmitoyl-acyl-carrierprotein- + 2 H+ ⇌ (2E)-Hexadecenoyl-[acp] + H2O | cytosol | 2.3.1.85, 2.3.1.86, 4.2.1.61 | bpro:PMF13cell1_04753 | -
rxn31277_c: 2enoyl-acp reductase (c16:0) | NAD + hexadecanoyl-acp ⇌ NADH + H+ + (2E)-Hexadecenoyl-[acp] | cytosol | 1.3.1.9, 2.3.1.86 | rix:RO1_41790 | -
rxn31257_c: (3R)-3-Hydroxypalmitoyl-[acyl-carrier-protein]:NADP+ oxidoreductase | NADP + 2 H+ + R-3-hydroxypalmitoyl-acyl-carrierprotein- ⇌ 3-oxohexadecanoyl-acp + NADPH | cytosol | 1.1.1.100, 2.3.1.85, 2.3.1.86 | bpb:bpr_I2492 or dwd:DSCW_59060 or dwd:DSCW_59070 or bpro:PMF13cell1_04756 or cbol:CGC65_09745 or pdh:B9T62_21905 or rgn:RGna_16070 | -
rxn31276_c: 3-oxoacyl-[acyl-carrier-protein] synthase | Myristoyl-ACP + Malonyl-acyl-carrierprotein- ⇌ CO2 + 3-oxohexadecanoyl-acp + ACP | cytosol | 2.3.1.179, 2.3.1.180, 2.3.1.41 | rho:RHOM_14065 | -
rxn30156_c: FabD | ACP + H+ + Malonyl-CoA ⇌ Malonyl-acyl-carrierprotein- + CoA | cytosol | 2.3.1.39, 2.3.1.85, 2.3.1.86 | bpro:PMF13cell1_04757 | -
rxn38482_c: 3-oxo-hexanoyl-[acyl-carrier protein] synthase | Butyryl-ACP + Malonyl-acyl-carrierprotein- ⇌ CO2 + 3-Oxohexanoyl-[acp] + ACP | cytosol | 2.3.1.179, 2.3.1.180, 2.3.1.41 | rho:RHOM_14065 | -
rxn38484_c: 3-Hydroxyhexanoyl-[Acyl-Carrier Protein] Reductase | NADP + D-3-Hydroxyhexanoyl-[acp] ⇌ 3-Oxohexanoyl-[acp] + NADPH | cytosol | 1.1.1.100, 2.3.1.85, 2.3.1.86 | bpb:bpr_I2492 or dwd:DSCW_59060 or dwd:DSCW_59070 or bpro:PMF13cell1_04756 or cbol:CGC65_09745 or pdh:B9T62_21905 or rgn:RGna_16070 | -
rxn38486_c: 3-oxo-decanoyl-[acyl-carrier protein] synthase | Octanoyl-ACP + Malonyl-acyl-carrierprotein- ⇌ CO2 + 3-oxodecanoyl-acp + ACP | cytosol | 2.3.1.179, 2.3.1.180, 2.3.1.41 | rho:RHOM_14065 | -
rxn31255_c: (3R)-3-Hydroxydecanoyl-[acyl-carrier-protein]:NADP+ oxidoreductase | NADP + (R)-3-Hydroxydecanoyl-[acyl-carrier protein] ⇌ 3-oxodecanoyl-acp + NADPH + H+ | cytosol | 1.1.1.100, 2.3.1.85, 2.3.1.86 | bpb:bpr_I2492 or dwd:DSCW_59060 or dwd:DSCW_59070 or bpro:PMF13cell1_04756 or cbol:CGC65_09745 or pdh:B9T62_21905 or rgn:RGna_16070 | -
rxn38490_c: Beta-Ketoacyl-Acp Synthetase | Dodecanoyl-ACP + Malonyl-acyl-carrierprotein- ⇌ CO2 + 3-oxotetradecanoyl-acp + ACP | cytosol | 2.3.1.179, 2.3.1.180, 2.3.1.41 | rho:RHOM_14065 | -
rxn38492_c: 3-Oxo-Meristoyl-[Acyl-Carrier Protein] Reductase | NADP + HMA ⇌ 3-oxotetradecanoyl-acp + NADPH | cytosol | 1.1.1.100, 2.3.1.85, 2.3.1.86 | bpb:bpr_I2492 or dwd:DSCW_59060 or dwd:DSCW_59070 or bpro:PMF13cell1_04756 or cbol:CGC65_09745 or pdh:B9T62_21905 or rgn:RGna_16070 | -
rxn38485_c: 3-oxo-octanoyl-[acyl-carrier protein] synthase | Hexanoyl-ACP + H+ + Malonyl-acyl-carrierprotein- ⇌ CO2 + 3-oxooctanoyl-acp + ACP | cytosol | 2.3.1.179, 2.3.1.180, 2.3.1.41 | rho:RHOM_14065 | -
rxn31256_c: (3R)-3-Hydroxyoctanoyl-[acyl-carrier-protein]:NADP+ oxidoreductase | NADP + (R)-3-Hydroxyoctanoyl-[acyl-carrier protein] ⇌ 3-oxooctanoyl-acp + NADPH + H+ | cytosol | 1.1.1.100, 2.3.1.85, 2.3.1.86 | bpb:bpr_I2492 or dwd:DSCW_59060 or dwd:DSCW_59070 or bpro:PMF13cell1_04756 or cbol:CGC65_09745 or pdh:B9T62_21905 or rgn:RGna_16070 | -
rxn37965_c: Acetoacetyl-[Acyl-Carrier Protein] Synthase | Acetyl-ACP + Malonyl-acyl-carrierprotein- ⇌ CO2 + Acetoacetyl-ACP + ACP | cytosol | 2.3.1.179, 2.3.1.180, 2.3.1.41 | rho:RHOM_14065 | -
rxn31254_c: (3R)-3-Hydroxybutanoyl-[acyl-carrier protein]:NADP+ oxidoreductase | NADP + (R)-3-Hydroxybutanoyl-[acyl-carrier protein] ⇌ Acetoacetyl-ACP + NADPH | cytosol | 1.1.1.100, 2.3.1.85, 2.3.1.86 | bpb:bpr_I2492 or dwd:DSCW_59060 or dwd:DSCW_59070 or bpro:PMF13cell1_04756 or cbol:CGC65_09745 or pdh:B9T62_21905 or rgn:RGna_16070 | -
rxn38487_c: 3-oxo-dodecanoyl-[acyl-carrier protein] synthase | Decanoyl-ACP + Malonyl-acyl-carrierprotein- ⇌ CO2 + 3-oxododecanoyl-acp + ACP | cytosol | 2.3.1.179, 2.3.1.180, 2.3.1.41 | rho:RHOM_14065 | -
rxn38489_c: 3-Oxo-Dodecanoyl-[Acyl-Carrier Protein] Reductase | NADP + D-3-Hydroxydodecanoyl-[acp] ⇌ 3-oxododecanoyl-acp + NADPH | cytosol | 1.1.1.100, 2.3.1.85, 2.3.1.86 | bpb:bpr_I2492 or dwd:DSCW_59060 or dwd:DSCW_59070 or bpro:PMF13cell1_04756 or cbol:CGC65_09745 or pdh:B9T62_21905 or rgn:RGna_16070 | -
rxn30096_c: 3-Oxoacyl-[Acyl-Carrier-Protein] Synthase Homolog | hexadecanoyl-acp + H+ + Malonyl-acyl-carrierprotein- ⇌ 3-Oxostearoyl-[acp] + CO2 + ACP | cytosol | 2.3.1.-, 2.3.1.179, 2.3.1.41 | rho:RHOM_14065 | -
rxn34727_c: Fatty-Acyl-Acp Hydrolase (N-C8:0) | H2O + Octanoyl-ACP ⇌ octanoate + H+ + ACP | cytosol | 3.1.2.-, 3.1.2.14 | bpro:PMF13cell1_00590 | -
rxn34719_c: Fatty-Acyl-Acp Hydrolase (N-C10:0) | H2O + Decanoyl-ACP ⇌ Decanoate + H+ + ACP | cytosol | 3.1.2.-, 3.1.2.14 | bpro:PMF13cell1_00590 | -
rxn37968_c: 3.1.2.21-RXN | H2O + Dodecanoyl-ACP ⇌ ddca + H+ + ACP | cytosol | 3.1.2.14, 3.1.2.21 | bpro:PMF13cell1_00590 | -

Genes: pxv:FXF36_08030, cso:CLS_25700, bpro:PMF13cell1_04210, cdy:F3K33_18190, bgm:CAL15_20670, bpro:PMF13cell1_04753, bpro:PMF13cell1_04757, bpb:bpr_I2492, dwd:DSCW_59060, dwd:DSCW_59070, bpro:PMF13cell1_04756, cbol:CGC65_09745, pdh:B9T62_21905, rgn:RGna_16070, rho:RHOM_14065, bpro:PMF13cell1_00590, rix:RO1_41790